O-glycan degradation in Streptococcus agalactiae FSL S3 654
Subsystem of AGORA2 Streptococcus agalactiae FSL S3 654, a genome-scale metabolic model of Streptococcus agalactiae FSL S3 654, version 2.01. It holds 4 reactions and 1 gene.

1. GD1b synthase
   CMP-N-acetyl-beta-neuraminate(2-) + ganglioside GM1 <=> CMP + GD1b + H+  (cytosol)
   Genes: SAG0009_RS0110110

2. GD2 synthase
   N-Acetyl-D-galactosaminyl-1,4-beta-N-acetylneuraminyl-2,3-alpha-D- galactosyl-1,4-beta-D-glucosylceramide + CMP-N-acetyl-beta-neuraminate(2-) <=> CMP + GD2 + H+  (cytosol)
   Genes: SAG0009_RS0110110

3. GQ1 synthase
   CMP-N-acetyl-beta-neuraminate(2-) + GT1a <=> CMP + GQ1 + H+  (cytosol)
   Genes: SAG0009_RS0110110

4. GT1b synthase
   CMP-N-acetyl-beta-neuraminate(2-) + N-acetylneuraminosyl-D-galactosyl-N-acetyl-D-galactosaminyl-(N-acetylneuraminosyl)-D-galactosyl-D-glucosylceramide dianion <=> CMP + GT1b + H+  (cytosol)
   Genes: SAG0009_RS0110110